A KEGG organism pathway
Organism: Microbacterium sp. HA-8 (Prokaryotes > Bacteria > Actinomycetota > Microbacterium)
The steps and any description are KEGG's general ones. This genome's genes are matched to them by orthology.

Reactions
5-Aminopentanoate <=> 5-Oxopentanoate. 5-Aminopentanoate + 2-Oxoglutarate <=> 5-Oxopentanoate + L-Glutamate (R02274, EC 2.6.1.48). Catalysed by 4-aminobutyrate aminotransferase / (S)-3-amino-2-methylpropionate transaminase / 5-aminovalerate transaminase: gabT (AB2L57_14525).
5-Oxopentanoate <=> Glutarate. 5-Oxopentanoate + NAD+ + H2O <=> Glutarate + NADH + H+ (R02401, EC 1.2.1.20). Catalysed by succinate-semialdehyde dehydrogenase / glutarate-semialdehyde dehydrogenase: AB2L57_01815, AB2L57_03760, AB2L57_14500, AB2L57_14505.
(S)-2-Hydroxyglutarate => 2-Oxoglutarate. (S)-2-Hydroxyglutarate + Quinone <=> 2-Oxoglutarate + Hydroquinone (R12217, EC 1.1.5.13). Catalysed by (S)-2-hydroxyglutarate dehydrogenase: lhgO (AB2L57_03950).
Glutaryl-CoA => Crotonoyl-CoA. Glutaryl-CoA + Electron-transferring flavoprotein <=> Crotonoyl-CoA + Reduced electron-transferring flavoprotein + CO2 (R02488, EC 1.3.8.6). Catalysed by glutaryl-CoA dehydrogenase: AB2L57_04830.
Crotonoyl-CoA => (S)-3-Hydroxybutanoyl-CoA. (S)-3-Hydroxybutanoyl-CoA <=> Crotonoyl-CoA + H2O (R03026, EC 4.2.1.17). Catalysed by enoyl-CoA hydratase: AB2L57_16175.
Acetoacetyl-CoA => Acetyl-CoA. 2 Acetyl-CoA <=> CoA + Acetoacetyl-CoA (R00238, EC 2.3.1.9). Catalysed by acetyl-CoA C-acetyltransferase: AB2L57_09720.
Enzyme N6-(dihydrolipoyl)lysine => Enzyme N6-(lipoyl)lysine. Enzyme N6-(dihydrolipoyl)lysine + NAD+ <=> Enzyme N6-(lipoyl)lysine + NADH + H+ (R07618, EC 1.8.1.4). Catalysed by dihydrolipoyl dehydrogenase: lpdA (AB2L57_01155), lpdA (AB2L57_08295), lpdA (AB2L57_12110).
4-Trimethylammoniobutanal => 4-Trimethylammoniobutanoate. 4-Trimethylammoniobutanal + NAD+ + H2O <=> 4-Trimethylammoniobutanoate + NADH + H+ (R03283, EC 1.2.1.3). Catalysed by aldehyde dehydrogenase (NAD+): AB2L57_00545.

This pathway is Lysine degradation - Microbacterium sp. HA-8.
KEGG pathway mici00310
Class: Metabolism > Amino acid metabolism
